AGORA2 Escherichia coli 2848050: Phenylalanine metabolism
Organism: Escherichia coli 2848050
34 reactions and 41 genes.

1. 3-hydroxycinnamate hydroxylase, EC 1.14.13.-
   3-hydroxycinnamic acid + H+ + NADH + O2 => 2,3-dihydroxicinnamic acid + H2O + NAD+  (cytosol)
   Genes: EC2848050_RS01620

2. 2,3-dihydroxycinnamate 1,2-dioxygenase, EC 1.13.11.16
   2,3-dihydroxicinnamic acid + O2 => H+ + 2-hydroxy-6-ketononatrienedioate  (cytosol)
   Genes: EC2848050_RS01625

3. 2-hydroxy-6-ketononotrienedioate hydrolase, EC 3.7.1.14
   H2O + 2-hydroxy-6-ketononatrienedioate => Fumarate + H+ + 2-Oxopent-4-enoate  (cytosol)
   Genes: EC2848050_RS01630

4. 2-oxopent-4-enoate hydratase, EC 4.2.1.80
   H2O + 2-Oxopent-4-enoate => 4-Hydroxy-2-oxopentanoate  (cytosol)
   Genes: WP_000160724.1 or EC2848050_RS01635

5. 4-hydroxy-2-oxopentanoate aldolase, EC 4.1.3.39
   4-Hydroxy-2-oxopentanoate => Acetaldehyde + Pyruvate  (cytosol)
   Genes: (WP_001013499.1 or EC2848050_RS01645) or (WP_001013499.1 or EC2848050_RS01645)

6. 3-(3-hydroxy-phenyl)propionate hydroxylase, EC 1.14.13.-
   3-(3-hydroxy-phenyl)propionate + H+ + NADH + O2 => 3-(2,3-Dihydroxyphenyl)propanoate + H2O + NAD+  (cytosol)
   Genes: EC2848050_RS01620

7. 2,3-dihydroxypheylpropionate 1,2-dioxygenase, EC 1.13.11.16
   3-(2,3-Dihydroxyphenyl)propanoate + O2 => H+ + 2-Hydroxy-6-oxonona-2,4-diene-1,9-dioate  (cytosol)
   Genes: EC2848050_RS01625

8. 2-hydroxy-6-ketonona-2,4-dienedioic acid hydrolase, EC 3.7.1.-
   H2O + 2-Hydroxy-6-oxonona-2,4-diene-1,9-dioate => H+ + 2-Oxopent-4-enoate + Succinate  (cytosol)
   Genes: EC2848050_RS01630

9. Cinnamate dioxygenase, EC 1.14.12.19, 1.14.12.-
   trans-Cinnamate + H+ + NADH + O2 => cis-3-(3-carboxyethenyl)-3,5-cyclohexadiene-1,2-diol + NAD+  (cytosol)
   Genes: EC2848050_RS14335 or EC2848050_RS14340

10. 2,3-dihydroxycinnamate dehydrogenase, EC 1.3.1.87
   cis-3-(3-carboxyethenyl)-3,5-cyclohexadiene-1,2-diol + NAD+ => 2,3-dihydroxicinnamic acid + H+ + NADH  (cytosol)
   Genes: EC2848050_RS14350

11. 3-deoxy-D-arabino-heptulosonate 7-phosphate synthetase, EC 4.1.2.15
   D-Erythrose 4-phosphate + H2O + Phosphoenolpyruvate => 2-Dehydro-3-deoxy-D-arabino-heptonate 7-phosphate + phosphate  (cytosol)
   Genes: (EC2848050_RS09435 or EC2848050_RS14675 or EC2848050_RS04070) and unknown genes

12. 3-dehydroquinate synthase, EC 4.2.3.4
   2-Dehydro-3-deoxy-D-arabino-heptonate 7-phosphate => 3-Dehydroquinate + phosphate  (cytosol)
   Genes: WP_000439846.1 or EC2848050_RS18800

13. 3-dehydroquinate dehydratase, irreversible, EC 4.2.1.10
   3-Dehydroquinate => 3-Dehydroshikimate + H2O  (cytosol)
   Genes: EC2848050_RS09395

14. shikimate dehydrogenase, EC 1.1.1.25
   3-Dehydroshikimate + H+ + NADPH <=> NADP+ + Shikimate  (cytosol)
   Genes: EC2848050_RS26090 or EC2848050_RS09390 or WP_000451211.1 or WP_001465391.1

15. shikimate:NAD+ 3-oxidoreductase
   NAD+ + Shikimate <=> 3-Dehydroshikimate + H+ + NADH  (cytosol)
   Genes: WP_001465391.1

16. shikimate kinase, EC 2.7.1.71
   ATP + Shikimate => ADP + H+ + Shikimate 5-phosphate  (cytosol)
   Genes: 1116127.3.3684_1.peg

17. 3-phosphoshikimate 1-carboxyvinyltransferase, EC 2.5.1.19
   Phosphoenolpyruvate + Shikimate 5-phosphate <=> 5-O-(1-Carboxyvinyl)-3-phosphoshikimate + phosphate  (cytosol)
   Genes: 1116127.3.981_6.peg

18. chorismate synthase, EC 4.2.3.5
   5-O-(1-Carboxyvinyl)-3-phosphoshikimate => chorismate + phosphate  (cytosol)
   Genes: 1116127.3.2544_9.peg

19. chorismate mutase, EC 5.4.99.5
   chorismate => Prephenate  (cytosol)
   Genes: 1116127.3.2865_10_13.peg or 1116127.3.2866_10_23.peg or 1116127.3.499_10.peg

20. L-arogenate aminotransferase
   L-Arogenate + 2-Oxoglutarate <=> L-glutamate + Prephenate  (cytosol)
   Genes: WP_001297164.1 or EC2848050_RS17365

21. Phenylalanine Transaminase, EC 2.6.1.1, 2.6.1.42, 2.6.1.5, 2.6.1.57, 2.6.1.58, 2.6.1.9
   2-Oxoglutarate + L-phenylalanine <=> L-glutamate + keto-phenylpyruvate  (cytosol)
   Genes: 1116127.3.1002_21.peg or 1116127.3.2177_20.peg or 1116127.3.3474_21.peg or 1116127.3.4406_16.peg or 1116127.3.4784_21.peg

22. Phenylpyruvate:Oxygen Oxidoreductase (Hydroxylating, Decarboxylating), EC 1.13.11.27
   O2 + keto-phenylpyruvate => 2-Hydroxyphenylacetate + CO2  (cytosol)
   Genes: EC2848050_RS23370 or EC2848050_RS23370

23. L-arogenate:2-oxoglutarate aminotransferase, EC 2.6.1.57
   L-Arogenate + Oxaloacetate <=> L-aspartate + Prephenate  (cytosol)
   Genes: 1116127.3.1002_21.peg or 1116127.3.2177_20.peg or 1116127.3.3474_21.peg or 1116127.3.4406_16.peg or 1116127.3.4784_21.peg

24. prephenate dehydratase, EC 4.2.1.51
   H+ + Prephenate => CO2 + H2O + keto-phenylpyruvate  (cytosol)
   Genes: 1116127.3.2865_10_13.peg

25. L-quinate:NADP+ 3-oxidoreductase
   NADP+ + Quinate <=> 3-Dehydroquinate + H+ + NADPH  (cytosol)
   Genes: WP_001465391.1

26. Quinate:NAD+ 5-oxidoreductase
   NAD+ + Quinate <=> 3-Dehydroquinate + H+ + NADH  (cytosol)
   Genes: WP_001465391.1

27. Melilotate 3-monooxygenase, EC 1.14.13.4
   H+ + Melilotate + NADH + O2 => 3-(2,3-Dihydroxyphenyl)propanoate + H2O + NAD+  (cytosol)
   Genes: EC2848050_RS01620

28. L-Phenylalanine Carboxy-Lyase, EC 4.1.1.28, 4.1.1.53
   H+ + L-phenylalanine => CO2 + 2-phenylethanamine  (cytosol)
   Genes: WP_001005579.1 or EC2848050_RS21995

29. Phenylpropanoate Dioxygenase, EC 1.14.12.19
   H+ + NADH + O2 + Phenylpropanoate => cis-3-(3-carboxyethyl)-3,5-cyclohexadiene-1,2-diol + NAD+  (cytosol)
   Genes: EC2848050_RS14335 or EC2848050_RS14340 or (EC2848050_RS14355 and EC2848050_RS14345)

30. 2,3-dihydroxyphenylpropionate dehydrogenase, EC 1.3.1.87
   cis-3-(3-carboxyethyl)-3,5-cyclohexadiene-1,2-diol + NAD+ => 3-(2,3-Dihydroxyphenyl)propanoate + H+ + NADH  (cytosol)
   Genes: EC2848050_RS14350

31. Phenylacetaldehyde:NAD+ Oxidoreductase Phenylalanine Metabolism Styrene Degradation, EC 1.2.1.5
   H2O + NAD+ + phenylacetaldehyde => 2 H+ + NADH + phenylacetate  (cytosol)
   Genes: WP_001494167.1 or EC2848050_RS07825

32. Phenylacetate Coenzyme A Ligase, EC 6.2.1.30
   ATP + CoA + phenylacetate => AMP + phenylacetyl-CoA(4-) + Diphosphate  (cytosol)
   Genes: EC2848050_RS07890

33. predicted multicomponent oxygenase/reductase subunit for phenylacetic acid degradation, EC 1.14.13.149
   H2O + O2 + phenylacetyl-CoA(4-) => cis-dihydrodiol derivative of phenylacetyl-CoA  (cytosol)

34. Beta-ketoadipyl-CoA thiolase, EC 2.3.1.16
   CoA + cis-dihydrodiol derivative of phenylacetyl-CoA + H2O => Acetyl-CoA + 3-hydroxyadipyl-CoA  (cytosol)